Generated by homology with MetaCyc database (JunGeng/Microbiota-D3): inosine-5'-phosphate biosynthesis II
Organism: Streptococcus parasanguinis ATCC 15912
5 reactions and 4 genes.

reaction | equation | compartment | EC | gene rule | PMID
IMPCYCLOHYDROLASE-RXN: inosine monophosphate cyclohydrolase;IMP cyclohydrolase | IMP + H2O <=> 5-formamido-1-(5-phospho-D-ribosyl)-imidazole-4-carboxamide | system | 3.5.4.10 | purH | -
AICARTRANSFORM-RXN: phosphoribosylaminoimidazolecarboxamide formyltransferase;AICAR transformylase;aminoimidazole carboxamide ribonucleotide formyltransferase | 5-amino-1-(5-phospho-D-ribosyl)imidazole-4-carboxamide + FORMYL-THF-GLU-N <=> 5-formamido-1-(5-phospho-D-ribosyl)-imidazole-4-carboxamide + H4PteGlun | system | 2.1.2.3 | purH | -
AIRCARBOXY-RXN: phosphoribosylaminoimidazole carboxylase | 5-amino-1-(5-phospho-D-ribosyl)imidazole-4-carboxylate + 2 H+ <=> 5-amino-1-(5-phospho-beta-D-ribosyl)imidazole + CO2 | system | 4.1.1.21 | purK | -
SAICARSYN-RXN: phosphoribosylaminoimidazole-succinocarboxamide synthase;phosphoribosylamidoimidazole-succinocarboxamide synthetase | ATP + L-aspartate + 5-amino-1-(5-phospho-D-ribosyl)imidazole-4-carboxylate => ADP + 5'-phosphoribosyl-4-(N-succinocarboxamide)-5-aminoimidazole + H+ + phosphate | system | 6.3.2.6 | purC | -
AICARSYN-RXN: adenylosuccinate lyase;SAICAR lyase;5'-phosphoribosyl-4-(N-succinocarboxamide)-5-aminoimidazole lyase | 5'-phosphoribosyl-4-(N-succinocarboxamide)-5-aminoimidazole <=> 5-amino-1-(5-phospho-D-ribosyl)imidazole-4-carboxamide + fumarate | system | 4.3.2.2 | purB | -

Genes: purH, purK, purB, purC